One subsystem of Path2Models BMID000000140918, a genome-scale metabolic model of Symbiobacterium thermophilum (strain T / IAM 14863): 9 reactions and 19 genes.
The model assigns no subsystems; reactions are grouped by the KEGG pathway of their KEGG reaction, so a group may be only a fragment of its pathway. Arrows are two-way because the pipeline did not curate directions.

1. Acetyl-CoA:acetyl-CoA C-acetyltransferase, EC 2.3.1.16, 2.3.1.9
   CoA + acetoacetyl-CoA(4-) <=> 2 acetyl-CoA(4-)  (intracellular)
   Genes: STH2913 or STH720 or STH725 or STH804

2. Succinyl-CoA:acetyl-CoA C-acyltransferase, EC 2.3.1.-, 2.3.1.16, 2.3.1.174
   CoA + 3-oxoadipyl-CoA(5-) <=> acetyl-CoA(4-) + succinyl-CoA(5-)  (intracellular)
   Genes: STH3011

3. acetaldehyde:NAD+ oxidoreductase (CoA-acetylating), EC 1.2.1.10
   H(+) + NADH(2-) + acetyl-CoA(4-) <=> CoA + acetaldehyde + NAD(+)  (intracellular)

4. benzene,NADH:oxygene 1,2-oxidoreductase, EC 1.14.12.3
   H(+) + NADH(2-) + benzene + dioxygen <=> cis-1,2-dihydrobenzene-1,2-diol + NAD(+)  (intracellular)
   Genes: STH2039

5. (S)-3-Hydroxybutanoyl-CoA:NADP+ oxidoreductase, EC 1.1.1.157, 1.1.1.35
   H(+) + acetoacetyl-CoA(4-) + NADPH <=> (S)-3-hydroxybutanoyl-CoA(4-) + NADP(+)  (intracellular)
   Genes: STH214 or STH2584 or STH2912 or STH3012

6. (S)-3-Hydroxybutanoyl-CoA hydro-lyase, EC 4.2.1.-, 4.2.1.116, 4.2.1.17, 4.2.1.55
   H2O + crotonoyl-CoA(4-) <=> (S)-3-hydroxybutanoyl-CoA(4-)  (intracellular)
   Genes: STH212 or MetaCyc_GJMM_228_MONOMER or MetaCyc_GJMM_229_MONOMER or MetaCyc_GJMM_1646_MONOMER

7. 4-carboxymethylbut-3-en-4-olide enol-lactonohydrolase, EC 3.1.1.24
   H2O + 5-oxo-4,5-dihydro-2-furylacetate <=> H(+) + 3-oxoadipate  (intracellular)
   Genes: STH807 or MetaCyc_GJMM_866_MONOMER

8. Glutaconyl-1-CoA carboxy-lyase, EC 1.3.8.6, 4.1.1.70
   H(+) + trans-glutaconyl-CoA <=> CO(2) + crotonoyl-CoA(4-)  (intracellular)
   Genes: MetaCyc_GJMM_1648_MONOMER

9. R03966, EC 5.3.2.-, 5.3.2.6
   (3E)-2-oxohex-3-enedioate <=> (3E)-2-oxohex-3-enedioate  (intracellular)
   Genes: STH450 or STH932

Subsystem: Benzoate degradation